Phosphate and sulfur in an organism or community that the file does not name
Subsystem of GCF_000008765.1-checkpoint (canc1993/cheshire-gapfilling), a genome-scale metabolic model of an organism or community that the file does not name. It holds 4 reactions.
The model file names no subsystems; reactions are grouped by the subsystem or pathway that their identifiers have in BiGG, VMH, KEGG or MetaCyc, so a group may be only a fragment of its pathway.

- Methanesulfonate + O2 + Flavin mononucleotide reduced -> Formaldehyde + FMN + H+ + H2O + Sulfite in the cytosol. FmnRD dependent monooxygenase  methanesulfonate, no gene assigned.
- O2 + Butanesulfonate + Flavin mononucleotide reduced -> Butanal + FMN + H+ + H2O + Sulfite in the cytosol. FMN dependent monooxygenase  butanesulfonate, no gene assigned.
- O2 + Flavin mononucleotide reduced + Hexanesulfonate -> FMN + H+ + H2O + Sulfite + Hexanal in the cytosol. FMN dependent monooxygenase  hexanesulfonate, no gene assigned.
- O2 + Taurine + Flavin mononucleotide reduced -> FMN + H+ + H2O + Sulfite + Aminoacetaldehyde in the cytosol. FMN dependent monooxygenase  taurine, no gene assigned.